Cardiolipin Biosynthesis CL(12:0/14:0/16:0/a-21:0) (SMP0264373)

Organism: Mus musculus
Category: Metabolite Pathway / Metabolic

Summary:
Cardiolipin (CL) is an important component of the inner mitochondrial membrane where it constitutes about 20% of the total lipid composition. It is essential for the optimal function of numerous enzymes that are involved in mitochondrial energy metabolism (Wikipedia). Cardiolipin biosynthesis occurs mainly in the mitochondria, but there also exists an alternative synthesis route for CDP-diacylglycerol that takes place in the endoplasmic reticulum. This second route may supplement this pathway. All membrane-localized enzymes are coloured dark green in the image. First, dihydroxyacetone phosphate (or glycerone phosphate) from glycolysis is used by the cytosolic enzyme glycerol-3-phosphate dehydrogenase [NAD(+)] to synthesize sn-glycerol 3-phosphate. Second, the mitochondrial outer membrane enzyme glycerol-3-phosphate acyltransferase esterifies an acyl-group to the sn-1 position of sn-glycerol 3-phosphate to form 1-acyl-sn-glycerol 3-phosphate (lysophosphatidic acid or LPA). Third, the enzyme 1-acyl-sn-glycerol-3-phosphate acyltransferase converts LPA into phosphatidic acid (PA or 1,2-diacyl-sn-glycerol 3-phosphate) by esterifying an acyl-group to the sn-2 position of the glycerol backbone. PA is then transferred to the inner mitochondrial membrane to continue cardiolipin synthesis. Fourth, magnesium-dependent phosphatidate cytidylyltransferase catalyzes the conversion of PA into CDP-diacylglycerol. Fifth, CDP-diacylglycerol--glycerol-3-phosphate 3-phosphatidyltransferase synthesizes phosphatidylglycerophosphate (PGP). Sixth, phosphatidylglycerophosphatase and protein-tyrosine phosphatase dephosphorylates PGP to form phosphatidylglycerol (PG). Last, cardiolipin synthase catalyzes the synthesis of cardiolipin by transferring a phosphatidyl group from a second CDP-diacylglycerol to PG. It requires a divalent metal cation cofactor.

References:
PMID 3027100, PMID 3755721, PMID 3015943, PMID 1721057, PMID 16682971, PMID 16141072